iHsaEC21_clean (MSBIDynamics/HMPV-Host-VBOF), a genome-scale metabolic model of an organism or community that the file does not name: subsystems with one or two reactions (part 3 of 3)
The model file names no subsystems; reactions are grouped by the subsystem or pathway that their identifiers have in BiGG, VMH, KEGG or MetaCyc, so a group may be only a fragment of its pathway.

allopregnanolone biosynthesis
1. RXN66-567, EC 1.1.1.213
   5-alpha-pregnane-3,20-dione + NAD(P)H + H+ <-> NAD(P)+ + allopregnanolone  (CCO-CYTOSOL)
   Genes: AKR1C4 or AKR1C3 or AKR1C1 or AKR1C2

Atrazine degradation
1. RXN-8016, EC 3.5.4.45
   ammeline + H2O <-> ammelide + Ammonium  (CCO-CYTOSOL)
   Genes: GDA

the visual cycle I (vertebrates)
1. RXN-12551, EC 1.1.1.315
   an 11-cis-retinol-[retinal-binding protein] + Nicotinamide adenine dinucleotide <-> an 11-cis-retinal-[retinal-binding protein] + Nicotinamide adenine dinucleotide - reduced + H+  (CCO-CYTOSOL)
   Genes: (RDH10 and RLBP1) or (RDH5 and RLBP1)

retinoate biosynthesis I
1. RXN-12581, EC 1.1.1.105
   an all-trans retinol-[cellular-retinol-binding-protein] + Nicotinamide adenine dinucleotide <-> an all-trans retinal-[cellular-retinol-binding-protein] + Nicotinamide adenine dinucleotide - reduced + H+  (CCO-CYTOSOL)
   Genes: RDH16 or SDR16C5
2. RXN-12585, EC 1.2.1.36
   an all-trans retinal-[cellular-retinol-binding-protein] + H2O + Nicotinamide adenine dinucleotide <-> a cellular-retinol-binding protein + Retinoate + Nicotinamide adenine dinucleotide - reduced + 2 H+  (CCO-CYTOSOL)
   Genes: ALDH1A2 or ALDH1A1 or ALDH1A3

Pantothenate and CoA biosynthesis
1. HOLO-ACP-SYNTH-RXN, EC 2.7.8.7
   all apo-acyl carrier proteins + Coenzyme A <-> all holo-acyl carrier proteins + Adenosine 3',5'-bisphosphate + H+  (CCO-CYTOSOL)
   Genes: AASDHPPT
2. 3.5.1.92-RXN
   pantetheine + H2O <-> cysteamine + (R)-Pantothenate  (CCO-CYTOSOL)
   Genes: VNN3 or VNN2 or VNN1

mucin core 3 and core 4 O-glycosylation
1. 2.4.1.147-RXN
   Tn antigen g + 2 UDP-N-acetyl-D-glucosamine <-> Core3 g + H+ + UDP  (CCO-GOLGI-LUM)
   Genes: B3GNT6

Zeatin biosynthesis
1. RXN0-6274, EC 2.5.1.75
   an adenosine37 in tRNA + Dimethylallyl diphosphate <-> N6-dimethylallyladenosine37 in tRNA + Diphosphate  (CCO-CYTOSOL)
   Genes: TRIT1

Methane metabolism
1. ALCOHOL-DEHYDROGENASE-NADP+-RXN, EC 1.1.1.71
   an aldehyde + NAD(P)H <-> an alcohol + NAD(P)+  (CCO-CYTOSOL)
   Genes: AKR1A1
2. formate dehydrogenase, EC 1.2.1.2
   Formate + Nicotinamide adenine dinucleotide -> Nicotinamide adenine dinucleotide - reduced + CO2  (CCO-CYTOSOL)
   Genes: ALDH1L1

TCA cycle IV (2-oxoglutarate decarboxylase)
1. RXN-14971, EC 1.3.5.1
   an electron-transfer quinone + Succinate <-> an electron-transfer quinol + Fumarate  (CCO-CYTOSOL)
   Genes: SDHB or PGL2

glycerol degradation I
1. RXN-15745, EC 1.1.5.3
   an electron-transfer quinone + Glycerol 3-phosphate <-> an electron-transfer quinol + Dihydroxyacetone phosphate  (CCO-CYTOSOL)
   Genes: GPD2

glutathione-mediated detoxification II
1. RXN-6763, EC 4.4.1.13
   an L-cysteine-S-conjugate + H2O <-> a thiol + Pyruvate + Ammonium  (CCO-CYTOSOL)
   Genes: CCBL2 or CCBL1

L-cysteine biosynthesis II (tRNA-dependent)
1. RXN-16637, EC 3.1.1.29
   an L-cysteinyl-[tRNACys] + H2O <-> a tRNACys + L-cysteine + H+  (CCO-CYTOSOL)
   Genes: (PTRH1 and HS11887) or (PTRH2 and HS11887)

lipoate biosynthesis and incorporation III (Bacillus)
1. RXN-13037, EC 2.3.1.181
   [glycine cleavage system lipoyl-carrier protein]-L-lysine + an octanoyl-[acp] <-> a soluble [acyl-carrier protein] + a [glycine-cleavage complex H protein] N6-octanoyl-L-lysine + H+  (CCI-MIT-LUM-AN)
   Genes: (LIPT2 and NDUFAB1) or (LIPT1 and NDUFAB1)

L-leucine degradation I
1. RXN0-2301, EC 1.3.8.4
   an oxidized electron-transfer flavoprotein + Isovaleryl-CoA + H+ <-> a reduced electron-transfer flavoprotein + 3-Methylbut-2-enoyl-CoA  (CCO-CYTOSOL)
   Genes: IVD

L-isoleucine degradation I
1. 2-METHYLACYL-COA-DEHYDROGENASE-RXN, EC 1.3.8.5
   an oxidized electron-transfer flavoprotein + 2-Methylbutanoyl-CoA + H+ <-> a reduced electron-transfer flavoprotein + trans-2-Methylbut-2-enoyl-CoA  (CCO-CYTOSOL)
   Genes: ACADSB

superpathway of pyrimidine deoxyribonucleotides de novo biosynthesis (E. coli)
1. RXN0-722, EC 1.17.4.1
   a reduced NrdH glutaredoxin-like protein + UDP <-> an oxidized NrdH glutaredoxin-like protein + H2O + dUDP  (CCO-CYTOSOL)
   Genes: RRM2 or RRM2B
2. RIBONUCLEOSIDE-DIP-REDUCTII-RXN, EC 1.17.4.1
   CDP + a reduced NrdH glutaredoxin-like protein <-> dCDP + an oxidized NrdH glutaredoxin-like protein + H2O  (CCO-CYTOSOL)
   Genes: RRM2 or RRM2B

2-oxoisovalerate decarboxylation to isobutanoyl-CoA
1. RXN-7719, EC 1.8.1.4
   an [apo BCAA dehydrogenase E2 protein] N6-dihydrolipoyl-L-lysine + Nicotinamide adenine dinucleotide <-> an [apo BCAA dehydrogenase E2 protein] N6-lipoyl-L-lysine + Nicotinamide adenine dinucleotide - reduced + H+  (CCO-CYTOSOL)
   Genes: DLD
2. 1.2.4.4-RXN
   an [apo BCAA dehydrogenase E2 protein] N6-lipoyl-L-lysine + 3-Methyl-2-oxobutanoate + H+ <-> an [apo BCAA dehydrogenase E2 protein] N6-S-[2-methylpropanoyl]dihydrolipoyl-L-lysine + CO2  (CCO-CYTOSOL)
   Genes: BCKDHA and BCKDHB

thiazole biosynthesis II (aerobic bacteria)
1. RXN-12621
   a carboxy-adenylated-[ThiS sulfur-carrier protein] + a reduced unknown electron carrier + an [L-cysteine desulfurase]-S-sulfanyl-L-cysteine <-> an oxidized unknown electron carrier + a thiocarboxy-[ThiS-Protein] + an [L-cysteine desulfurase]-L-cysteine + AMP + 2 H+  (CCO-CYTOSOL)
   Genes: NFS1

thiazole biosynthesis I (facultative anaerobic bacteria)
1. RXN-14382
   an [L-cysteine desulfurase]-S-sulfanyl-L-cysteine + a [ThiI sulfur-carrier protein]-L-cysteine <-> an [L-cysteine desulfurase]-L-cysteine + a [ThiI sulfur-carrier protein]-S-sulfanyl-L-cysteine  (CCO-CYTOSOL)
   Genes: NFS1

Thiamine metabolism
1. RXN0-308
   L-cysteine + an [L-cysteine desulfurase]-L-cysteine <-> L-alanine + an [L-cysteine desulfurase]-S-sulfanyl-L-cysteine  (CCO-CYTOSOL)
   Genes: NFS1
2. THIAMIN-PYROPHOSPHOKINASE-RXN, EC 2.7.6.2
   thiamine + ATP <-> thiamine diphosphate + H+ + AMP  (CCO-CYTOSOL)
   Genes: TPK1

anandamide lipoxygenation
1. RXN-20575, EC 1.13.11.33
   anandamide + oxygen <-> (15S)-hydroperoxyanandamide  (CCO-CYTOSOL)
   Genes: ALOX15B or ALOX15
2. RXN-20571, EC 1.13.11.34
   anandamide + oxygen <-> (5S)-5-hydroperoxyanandamide  (CCO-CYTOSOL)
   Genes: ALOX5

superpathway of testosterone and androsterone degradation
1. 1.1.1.209-RXN, EC 1.1.1.213, 1.1.1.50
   androsterone + NAD(P)+ <-> 5alpha-androstane-3,17-dione + NAD(P)H + H+  (CCO-CYTOSOL)
   Genes: AKR1C2 or AKR1C3 or AKR1C4
2. 1.1.1.51-RXN
   NAD(P)+ + testosterone <-> androst-4-ene-3,17-dione + NAD(P)H + H+  (CCO-CYTOSOL)
   Genes: HSD17B14 or HSD17B8 or HSD17B10 or HSD17B2 or HSD17B7

neurosporaxanthin biosynthesis
1. RXN-12000, EC 1.2.1.-
   apo-4'-lycopenal + NAD(P)+ + H2O <-> apo-4'-lycopenoate + NADPH + H+  (CCO-CYTOSOL)
   Genes: ALDH3B1 or ALDH3A1 or ALDH3B2 or ALDH1B1
2. RXN-11989, EC 1.13.11.59
   torulene + oxygen <-> 4'-apo-beta-carotenal + 3-methyl-2-butenal  (CCO-CYTOSOL)
   Genes: ALX1

baicalein degradation (hydrogen peroxide detoxification)
1. RXN-14240, EC 1.11.1.7
   baicalein + hydrogen peroxide <-> 6,7-dehydrobaicalein + 2 H2O  (CCO-CYTOSOL)
   Genes: LPO

salicortin biosynthesis
1. RXN-12253, EC 4.2.1.-
   6-hydroxy-2-cyclohexen-one-carboxylate + benzyl alcohol + H+ <-> benzyl-6-hydroxy-2-cyclohexene-on-oyl + H2O  (CCO-CYTOSOL)
   Genes: CES7 or CES8 or CES2 or CES1

betanidin degradation
1. RXN-8635, EC 1.11.1.7
   betanidin + hydrogen peroxide <-> betanidin quinone + 2 H2O  (CCO-CYTOSOL)
   Genes: LPO

bupropion degradation
1. RXN66-181, EC 1.14.14.1
   bupropion + oxygen + a reduced [NADPH-hemoprotein reductase] <-> hydroxybupropion + an oxidized [NADPH-hemoprotein reductase] + H2O  (CCO-CYTOSOL)
   Genes: CYP2E1 or CYP2A6 or CYP2B6 or CYP4X1 or CYP2S1 or CYP2U1

pyruvate fermentation to butanoate
1. BUTYRYL-COA-DEHYDROGENASE-RXN, EC 1.3.8.1
   butanoyl-CoA + an oxidized electron-transfer flavoprotein + H+ <-> crotonyl-CoA + a reduced electron-transfer flavoprotein  (CCO-MIT-LUM)
   Genes: ACADS or ACADL

Tropane, piperidine and pyridine alkaloid biosynthesis
1. RXN-11784, EC 1.4.3.13
   cadaverine + oxygen + H2O <-> 5-aminopentanal + hydrogen peroxide + Ammonium  (CCO-CYTOSOL)
   Genes: LOX or LOXL4 or LOXL2 or LOXL1 or LOXL3 or AOC2

canavanine biosynthesis
1. RXN-10, EC 6.3.4.5
   O-ureido-L-homoserine + L-Aspartate + ATP <-> canavaninosuccinate + H+ + AMP + Diphosphate  (CCO-CYTOSOL)
   Genes: ASS1
2. RXN-22, EC 4.3.2.1
   canavaninosuccinate <-> L-canavanine + Fumarate  (CCO-CYTOSOL)
   Genes: ASL

superpathway of mycolate biosynthesis
1. RXN1G-4355, EC 6.4.1.3
   cerotoyl-CoA + ATP + carbonic acid <-> 2-carboxy-cerotoyl-CoA + ADP + Phosphate + H+  (CCO-CYTOSOL)
   Genes: PCCB

chlorpyrifos degradation
1. RXN-20725, EC 3.1.8.1
   chlorpyrifos + H2O <-> 3,5,6-trichloro-2-pyridinol + diethylthiophosphate + H+  (CCO-CYTOSOL)
   Genes: PTER or PON2 or PON1 or PON3

glycocholate metabolism (bacteria)
1. RXN-11471, EC 1.1.1.52
   cholate + Nicotinamide adenine dinucleotide <-> 3-dehydrocholate + Nicotinamide adenine dinucleotide - reduced + H+  (CCO-CYTOSOL)
   Genes: DHRS9 or AKR1C2

bile acids degradation
1. BAIAEUBSP-RXN, EC 1.1.1.395
   choloyl-CoA + Nicotinamide adenine dinucleotide <-> 3-oxocholoyl-CoA + Nicotinamide adenine dinucleotide - reduced + H+  (CCO-CYTOSOL)
   Genes: DHRS9 or AKR1C2

gala-series glycosphingolipids biosynthesis
1. RXN-18291, EC 2.4.99.9
   <->
   Genes: SLC26A1 or ST3GAL5

adenosylcobalamin biosynthesis II (aerobic)
1. RXN-19344
   cob(II)yrinate a,c-diamide + a <-> cob(II)yrinate a,c-diamide-[corrinoid adenosyltranferase]  (CCO-CYTOSOL)
   Genes: MMAB

D-myo-inositol (1,4,5,6)-tetrakisphosphate biosynthesis
1. RXN-10945, EC 3.1.3.-
   D-myo-inositol 1,3,4,5,6-pentakisphosphate + H2O <-> D-myo-inositol (1,4,5,6)-tetrakisphosphate + Phosphate  (CCO-CYTOSOL)
   Genes: MINPP1

D-myo-inositol (3,4,5,6)-tetrakisphosphate biosynthesis
1. RXN-10955, EC 3.1.3.-
   D-myo-inositol 1,3,4,5,6-pentakisphosphate + H2O <-> D-myo-inositol (3,4,5,6)-tetrakisphosphate + Phosphate  (CCO-CYTOSOL)
   Genes: ITPK1

Streptomycin biosynthesis
1. GLUCOKIN-RXN, EC 2.7.1.1, 2.7.1.2
   D-glucopyranose + ATP <-> D-glucopyranose 6-phosphate + ADP + H+  (CCO-CYTOSOL)
   Genes: HK2 or HK3 or HK1 or HKDC1 or GCK
2. DTDPGLUCDEHYDRAT-RXN, EC 4.2.1.46
   dTDP-alpha-D-glucose <-> dTDP-4-dehydro-6-deoxy-alpha-D-glucopyranose + H2O  (CCO-CYTOSOL)
   Genes: TGDS

gluconeogenesis III
1. RXN66-526, EC 3.1.3.58, 3.1.3.9
   D-Glucose 6-phosphate + H2O <-> D-Glucose + Phosphate  (CCO-ER)
   Genes: G6PC2 or G6PC3 or G6PC

fatty acid salvage
1. RXN-13614, EC 6.2.1.3
   decanoate + ATP + Coenzyme A <-> decanoyl-CoA + AMP + Diphosphate  (CCO-CYTOSOL)
   Genes: ACSL3 or ACSL6 or ACSL5 or ACSL4 or FACL6 or ACSBG1 or ACSBG2 or SLC27A2 or ACSL1 or ACSM1 or ACSM3 or ACSM2B or ACSM6 or ACSM2A or ACSM5 or ACSM4
2. RXN-13615, EC 1.3.8.7
   decanoyl-CoA + an oxidized electron-transfer flavoprotein + H+ <-> a reduced electron-transfer flavoprotein + (2E)-dec-2-enoyl-CoA  (CCO-CYTOSOL)
   Genes: ACADM

arachidonate biosynthesis III (6-desaturase, mammals)
1. RXN-16064, EC 1.14.19.44
   dihomo gamma-linolenoyl-CoA + 2 a ferrocytochrome b5 + oxygen + 2 H+ <-> arachidonoyl-CoA + 2 a ferricytochrome b5 + 2 H2O  (CCO-CYTOSOL)
   Genes: FADS1

phospholipid remodeling (phosphatidate, yeast)
1. RXN-15068, EC 3.1.1.4
   dioleoyl phosphatidate + H2O <-> 1-oleoyl-sn-glycerol 3-phosphate + octadecenoate (n-C18:1) + H+  (CCO-CYTOSOL)
   Genes: HS17690 or HS17140 or HS13847 or OC90 or PLA2G2A

trans-4-hydroxy-L-proline degradation I
1. 4-HYDROXYGLUTAMATE-AMINOTRANSFERASE-RXN, EC 2.6.1.23
   2-Oxoglutarate + L erythro 4 Hydroxyglutamate <-> 4 Hydroxy 2 oxoglutarate + L-Glutamate  (CCO-MIT-LUM)
   Genes: GOT2

ethanol degradation III
1. RXN66-2, EC 1.14.14.-
   ethanol + oxygen + a reduced [NADPH-hemoprotein reductase] <-> acetaldehyde + an oxidized [NADPH-hemoprotein reductase] + 2 H2O  (CCO-CYTOSOL)
   Genes: CYP2E1 or CYP2G1P

ethanol degradation IV
1. RXN66-1, EC 1.11.1.6
   ethanol + hydrogen peroxide <-> acetaldehyde + 2 H2O  (CCO-PEROX-LUM)
   Genes: CAT

two-component alkanesulfonate monooxygenase
1. RXN-12444, EC 1.5.1.38
   FMN + NADPH + 2 H+ <-> FMNH2 + Nicotinamide adenine dinucleotide phosphate  (CCO-CYTOSOL)
   Genes: BLVRB

Butirosin and neomycin biosynthesis
1. FMNREDUCT-RXN, EC 1.5.1.39
   NAD(P)H + FMN + 2 H+ <-> FMNH2 + NAD(P)+  (CCO-CYTOSOL)
   Genes: BLVRB

xyloglucan biosynthesis
1. RXN-9463, EC 2.4.1.-
   GDP-beta-L-fucose + an XLLG xylogulcan <-> an XLFG xylogulcan + GDP + H+  (CCO-CYTOSOL)
   Genes: FUT2 or FUT1

menaquinol-4 biosynthesis II
1. RXN-19669, EC 2.5.1.-
   geranylgeranyl diphosphate + menadiol <-> menaquinol-4 + Diphosphate  (CCO-CYTOSOL)
   Genes: UBIAD1

glutaryl-CoA degradation
1. GLUTARYL-COA-DEHYDROG-RXN
   an oxidized electron-transfer flavoprotein + glutaryl-CoA + H+ <-> a reduced electron-transfer flavoprotein + (E)-glutaconyl-CoA  (CCO-CYTOSOL)
   Genes: GCDH

cannabinoid biosynthesis
1. RXN-14172, EC 6.2.1.2
   hexanoate + ATP + Coenzyme A <-> hexanoyl-CoA + AMP + Diphosphate  (CCO-CYTOSOL)
   Genes: ACSL3 or ACSL6 or ACSL5 or ACSL4 or FACL6 or ACSBG1 or ACSBG2 or SLC27A2 or ACSL1 or ACSM1 or ACSM3 or ACSM2B or ACSM6 or ACSM2A or ACSM5 or ACSM4

Fatty Acid Degradation
1. RXN-14278, EC 1.3.8.7
   an oxidized electron-transfer flavoprotein + hexanoyl-CoA + H+ <-> trans-hex-2-enoyl-CoA + a reduced electron-transfer flavoprotein  (CCO-CYTOSOL)
   Genes: ACADM

hypoglycin biosynthesis
1. RXN-9157, EC 2.3.2.2
   hypoglycin A + Reduced glutathione <-> hypoglycin B + L-cysteinylglycine  (CCO-CYTOSOL)
   Genes: GGTLC1 or GGT6 or GGT7 or GGT5 or GGTLC3 or GGT3P

indole glucosinolate activation (intact plant cell)
1. RXNQT-4363, EC 2.5.1.18
   indolylmethylisothiocyanate + Reduced glutathione <-> indol-3-ylmethylisothiocyanate-glutathione  (CCO-CYTOSOL)
   Genes: MGST3 or GSTK1 or GSTA2 or MGST2 or GSTP1 or MGST1 or GSTA1

tRNA charging
1. RXN-16165, EC 6.1.1.10
   initiator tRNAMet + L-methionine + ATP <-> an L-methionyl-[initiator tRNAMet] + Diphosphate + AMP  (CCO-CYTOSOL)
   Genes: MARS or MARS2

L-valine degradation II
1. RXN-7657, EC 1.1.1.1
   isobutanol + Nicotinamide adenine dinucleotide <-> isobutanal + H+ + Nicotinamide adenine dinucleotide - reduced  (CCO-CYTOSOL)
   Genes: ADH6 or ADH1B

Biosynthesis of siderophore group nonribosomal peptides
1. ISOCHORMAT-RXN, EC 3.3.2.1
   <->
   Genes: ISOC1 or ISOC2

Lysine biosynthesis
1. 2-AMINOADIPATE-AMINOTRANSFERASE-RXN, EC 2.6.1.39
   glutamate + 2-oxoadipate <-> 2-Oxoglutarate + L-2-aminoadipate  (CCO-CYTOSOL)
   Genes: AADAT

nocardicin A biosynthesis
1. RXN-17832, EC 3.4.21.4
   L-4-hydroxyphenylglycine-L-arginyl-D-4-hydroxyphenylglycine-L-seryl-L 4-hydroxyphenylglycine + H2O <-> D-4-hydroxyphenylglycine-L-seryl-L 4-hydroxyphenylglycine + L-4-hydroxyphenylglycine-L-arginine  (CCO-CYTOSOL)
   Genes: PRSS12 or TYSND1 or PRSS3P2 or PRSS2 or PRSS3

muropeptide degradation
1. RXN0-6981, EC 3.4.13.18
   L-alanyl-L-glutamate + H2O <-> L-alanine + glutamate  (CCO-CYTOSOL)
   Genes: CNDP2 or DPP8

L-alanine biosynthesis III
1. RXN-12588, EC 2.8.1.7
   L-cysteine + an unsulfurated <-> L-alanine + a sulfurated  (CCO-CYTOSOL)
   Genes: NFS1

thio-molybdenum cofactor biosynthesis
1. RXN-8351, EC 2.8.1.9
   MoO2-molybdopterin cofactor + L-cysteine + a reduced unknown electron carrier <-> an oxidized unknown electron carrier + thio-molybdenum cofactor + L-alanine + H2O  (CCO-CYTOSOL)
   Genes: MOCOS

L-dopa degradation
1. RXN-10870, EC 2.1.1.6
   L-dopa + S-Adenosyl-L-methionine <-> S-adenosyl-L-homocysteine + 3-O-methyldopa + H+  (CCO-CYTOSOL)
   Genes: COMT or LRTOMT or COMTD1

S-methyl-5-thio-alpha-D-ribose 1-phosphate degradation I
1. RXN-15650, EC 2.6.1.117
   L-glutamine + 2-keto-4-methylthiobutyrate <-> L-methionine + 2-oxoglutaramate  (CCO-CYTOSOL)
   Genes: CCBL1

proline to cytochrome bo oxidase electron transfer
1. RXN0-7008, EC 1.5.5.2
   L-proline + a ubiquinone <-> (S)-1-pyrroline-5-carboxylate + an ubiquinol + H+  (CCO-IN)

glycine betaine degradation I
1. RXN-15125
   L-serine <-> H2O + 2-aminoprop-2-enoate  (CCO-CYTOSOL)
   Genes: SDS or SDSL

superpathway of branched chain amino acid biosynthesis
1. RXN-15122
   L-threonine <-> (2Z)-2-aminobut-2-enoate + H2O + H+  (CCO-CYTOSOL)
   Genes: SDS

serotonin and melatonin biosynthesis
1. TRYPTOPHAN-5-MONOOXYGENASE-RXN, EC 1.14.16.4
   (6R)-L-erythro-5,6,7,8-tetrahydrobiopterin + oxygen + L-tryptophan <-> (6R)-4a-hydroxy-tetrahydrobiopterin + 5-hydroxy-L-tryptophan  (CCO-CYTOSOL)
   Genes: TPH1 or TPH2

K-252 biosynthesis
1. RXN-10922, EC 1.4.3.23
   oxygen + L-tryptophan <-> 2-imino-3-(indol-3-yl)propanoate + hydrogen peroxide + H+  (CCO-CYTOSOL)
   Genes: IL4I1

lactose degradation III
1. BETAGALACTOSID-RXN, EC 3.2.1.108
   H2O + lactose <-> beta-D-galactopyranose + D-Glucose  (CCO-EXTRACELLULAR)
   Genes: LCTL or POMC or LCT or HS09328 or GLB1

leukotriene biosynthesis
1. RXN66-336, EC 2.3.2.2
   a proteinogenic amino acid + leukotriene-C4 <-> leukotriene-D4 + an alpha-(gamma-L-glutamyl)-L-amino acid  (CCO-CYTOSOL)
   Genes: GGTLC1 or GGT6 or GGT7 or GGTLC3 or GGT5 or GGT3P

gamma-linolenate biosynthesis II (animals)
1. RXN-9673, EC 6.2.1.3
   linoleate + ATP + Coenzyme A <-> linoleoyl-CoA + AMP + Diphosphate  (CCO-CYTOSOL)
   Genes: FACL6 or ACSBG1 or ACSBG2 or SLC27A2 or ACSL4 or ACSL6 or ACSL5 or ACSL3 or ACSL1 or SLC27A6 or ACSM4 or SLC27A1 or ACSM3 or ACSM2B or SLC27A3 or ACSM1 or ACSM2A or ACSM5 or ACSM6

linoleate biosynthesis I (plants)
1. RXN-16045, EC 2.3.1.23
   a [glycerolipid]-linoleate + Coenzyme A <-> linoleoyl-CoA + a glycerolipid  (CCO-CYTOSOL)
   Genes: LPCAT4 or LPCAT3 or LPCAT1 or LPCAT2

L-methionine degradation III
1. RXN-7706, EC 1.1.1.1
   3-(methylsulfanyl)propanal + Nicotinamide adenine dinucleotide - reduced + H+ <-> methionol + Nicotinamide adenine dinucleotide  (CCO-CYTOSOL)
   Genes: ADH6 or ADH1B

methyl indole-3-acetate interconversion
1. RXN-10711, EC 3.1.1.1
   methyl (indol-3-yl)acetate + H2O <-> (indol-3-yl)acetate + methanol + H+  (CCO-CYTOSOL)
   Genes: CES3 or CES7 or CES8 or CES2 or CES1

methyl parathion degradation
1. RXN-8743, EC 3.1.8.1
   methyl parathion + H2O <-> dimethylthiophosphate + 2 H+  (CCO-CYTOSOL)
   Genes: PON1 or PON3 or PTER or PON2

acrylate degradation
1. RXN-9958, EC 1.2.1.18
   NAD(P)+ + Malonate semialdehyde + Coenzyme A <-> CO2 + NAD(P)H + Acetyl-CoA  (CCO-CYTOSOL)
   Genes: ALDH6A1

L-ornithine biosynthesis II
1. GLUTAMATE-DEHYDROGENASE-NADP+-RXN, EC 1.4.1.3
   NAD(P)+ + H2O <-> NAD(P)H  (CCO-MIT-LUM)
   Genes: GLUD2 or GLUD1

saponin biosynthesis II
1. RXN-9000, EC 2.4.1.17
   oleanolate + UDP-D-glucuronate <-> oleanolate 3 beta-D-glucuronoside + UDP + H+  (CCO-CYTOSOL)
   Genes: UGT1A1 or UGT1A6 or UGT1A3 or HS17724 or HS16233 or UGT1A4 or UGT1A5 or B3GAT2 or B3GAT1 or UGT2B11

dimorphecolate biosynthesis
1. RXN-9670, EC 2.3.1.23
   a glycerolipid + oleoyl-CoA <-> a [glycerolipid]-oleate + Coenzyme A  (CCO-CYTOSOL)
   Genes: LPCAT4 or LPCAT3 or LPCAT1 or LPCAT2

3,5-dimethoxytoluene biosynthesis
1. RXN-9017, EC 2.1.1.6
   orcinol + S-Adenosyl-L-methionine <-> S-adenosyl-L-homocysteine + 3-methoxy-5-hydroxytoluene + H+  (CCO-CYTOSOL)
   Genes: COMTD1 or COMT or LRTOMT

spermine and spermidine degradation II
1. RXN-6421, EC 1.5.3.14
   oxygen + H2O + Spermine <-> 1-(3-aminopropyl)-4-aminobutanal + hydrogen peroxide  (CCO-CYTOSOL)
   Genes: SMOX

L-arginine degradation VIII (arginine oxidase pathway)
1. ARG-OXIDATION-RXN, EC 1.4.3.25
   oxygen + H2O + L-Arginine <-> 5-guanidino-2-oxopentanoate + hydrogen peroxide + Ammonium  (CCO-CYTOSOL)
   Genes: IL4I1

L-phenylalanine degradation IV (mammalian, via side chain)
1. RXN-10817, EC 1.4.3.4
   oxygen + H2O + Phenethylamine <-> hydrogen peroxide + phenylacetaldehyde + Ammonium  (CCO-CYTOSOL)
   Genes: MAOB or MAOA

7-dehydroporiferasterol biosynthesis
1. RXN-13892, EC 1.14.19.20
   poriferst-7-enol + 2 a ferrocytochrome b5 + oxygen + 2 H+ <-> porifersta-5,7-dienol + 2 a ferricytochrome b5 + 2 H2O  (CCO-CYTOSOL)
   Genes: SC5DL

(S)-propane-1,2-diol degradation
1. RXN-13198, EC 1.1.1.1
   1-propanal + Nicotinamide adenine dinucleotide - reduced + H+ <-> propan-1-ol + Nicotinamide adenine dinucleotide  (CCO-CYTOSOL)
   Genes: ADH4 or ADH6 or ADH7 or ADH1B or ZADH2 or PTGR2

phycoerythrobilin biosynthesis I
1. RXN-17523, EC 1.14.15.20
   3 oxygen + protoheme + 6 a reduced ferredoxin [iron-sulfur] cluster + 8 H+ <-> (Z,Z)-biliverdin-IX alpha + carbon monoxide + 6 an oxidized ferredoxin [iron-sulfur] cluster + 3 H2O + Fe2+  (CCO-CYTOSOL)
   Genes: HMOX1

echinomycin and triostin A biosynthesis
1. RXN-17155, EC 2.3.1.-
   an aryl-carrier protein + quinoxaline-2-carboxyl adenylate <-> a quinoxaline-2-carboxyl-[aryl-carrier protein] + AMP + H+  (CCO-CYTOSOL)
   Genes: NDUFAB1

L-methionine salvage from L-homocysteine
1. MMUM-RXN, EC 2.1.1.10
   S-methyl-L-methionine + L-homocysteine <-> 2 L-methionine + H+  (CCO-CYTOSOL)
   Genes: BHMT2

glycine betaine degradation II (mammalian)
1. RXN66-577, EC 1.5.8.-
   2 an oxidized electron-transfer flavoprotein + sarcosine + a tetrahydrofolate + 3 H+ <-> 2 a reduced electron-transfer flavoprotein + glycine + a 5,10-methenyltetrahydrofolate  (CCO-CYTOSOL)
   Genes: SARDH

sucrose biosynthesis II
1. RXN-14354, EC 2.4.1.25
   D-glucopyranose <-> maltose  (CCO-CYTOSOL)
   Genes: AGL

superpathway of phenylethylamine degradation
1. RXN0-6512, EC 2.3.1.223
   3-oxo-5,6-didehydrosuberyl-CoA + Coenzyme A <-> trans-2,3-dehydroadipyl-coA + Acetyl-CoA  (CCO-CYTOSOL)
   Genes: ACAA1 or ACAA2

superpathway of trimethylamine degradation
1. RXN-12900, EC 1.14.13.148
   NADPH + oxygen + trimethylamine <-> trimethylamine N-oxide + H2O + Nicotinamide adenine dinucleotide phosphate  (CCO-CYTOSOL)
   Genes: FMO3

CYP Metabolism
1. 4-Nitrophenol Sulfotransferase
   4-Nitrophenol + 3'-Phosphoadenylyl sulfate -> 4-Nitrophenyl sulfate + H+ + Adenosine 3',5'-bisphosphate  (CCO-CYTOSOL)
   Genes: SULT1A3 or SULT1A1 or SULT1A1 or SULT1A1 or SULT1A3 or SULT1A1 or SULT1A2 or SULT1A1 or SULT1A3 or SULT1A2
2. cytochrome P450 2F1
   H+ + Naphthalene + NADPH + oxygen -> Nicotinamide adenine dinucleotide phosphate + naphthalene epoxide + H2O  (CCO-CYTOSOL)
   Genes: CYP2F1

Membrane Lipid Metabolism
1. acetyl-CoA carboxylase, EC 6.4.1.2
   ATP + Acetyl-CoA + carbonic acid -> ADP + Phosphate + Malonyl-CoA + H+  (CCO-CYTOSOL)
   Genes: ACACA or ACACA or (ACACA and ACACB) or (ACACB and ACACA) or ACACA or ACACA or (ACACB and ACACA) or (ACACB and ACACA) or ACACA or (ACACA and ACACB)

Murein Recycling
1. N-acetylglucosamine kinase, EC 2.7.1.59
   N-acetyl-D-glucosamine + ATP -> N-Acetyl-D-glucosamine 6-phosphate + H+ + ADP  (CCO-CYTOSOL)
   Genes: NAGK

Aminosugars metabolism
1. phosphoacetylglucosamine mutase, EC 5.4.2.3
   N-Acetyl-D-glucosamine 6-phosphate <-> N-Acetyl-D-glucosamine 1-phosphate  (CCO-CYTOSOL)
   Genes: PGM3

Riboflavin metabolism
1. acid phosphatase (FMN), EC 3.1.3.102, 3.1.3.2
   H2O + FMN -> Riboflavin + Phosphate  (CCO-CYTOSOL)
   Genes: ACP1 or ACP1 or ACP1

IMP Biosynthesis
1. phosphoribosylaminoimidazole carboxylase, EC 4.1.1.21
   5-amino-1-(5-phospho-D-ribosyl)imidazole + CO2 <-> 5-amino-1-(5-phospho-D-ribosyl)imidazole-4-carboxylate + H+  (CCO-CYTOSOL)
   Genes: PAICS

EICOSANOID METABOLISM
1. Carbonyl reductase [NADPH] 1, EC 1.1.1.189
   Prostaglandin E2 + H+ + NADPH -> Prostaglandin F2alpha + Nicotinamide adenine dinucleotide phosphate  (CCO-CYTOSOL)
   Genes: CBR1

Methionine Metabolism
1. cystathionine g-lyase, EC 4.4.1.1
   L-cystathionine + H2O -> L-cysteine + 2-Oxobutanoate + Ammonium  (CCO-CYTOSOL)
   Genes: CTH or CTH
2. methionine adenosyltransferase, EC 2.5.1.6
   H2O + L-methionine + ATP -> S-Adenosyl-L-methionine + Phosphate + Diphosphate  (CCO-CYTOSOL)
   Genes: (MAT2B and MAT2A) or MAT1A or (MAT2A and MAT2B)

Pyrimidine Biosynthesis
1. dihydoorotic acid dehydrogenase (quinone10)
   (S)-Dihydroorotate [CCO-CYTOSOL] + Ubiquinone-10 [CCO-MIT-LUM] -> Orotate [CCO-CYTOSOL] + Ubiquinol-10 [CCO-MIT-LUM]
   Genes: DHODH

Tetrahydrobiopterin
1. Tetrahydrobiopterin-4a-carbinolamine dehydratase
   Tetrahydrobiopterin-4a-carbinolamine -> (6R)-L-erythro-6,7-dihydrobiopterin + H2O  (CCO-CYTOSOL)
   Genes: PCBD1 or PCBD1
2. 6,7-dihydropteridine reductase, EC 1.5.1.34
   H+ + Nicotinamide adenine dinucleotide - reduced + (6R)-L-erythro-6,7-dihydrobiopterin -> Nicotinamide adenine dinucleotide + (6R)-L-erythro-5,6,7,8-tetrahydrobiopterin  (CCO-CYTOSOL)
   Genes: QDPR

Keratan sulfate degradation
1. alpha-fucosidase, extracellular
   keratan sulfate I + H2O -> L-Fucose + keratan sulfate I, degradation product 1  (CCO-EXTRACELLULAR)
   Genes: FUCA2

Proline Metabolism
1. L-glutamate 5-semialdehyde dehydratase, reversible, mitochondrial
   H+ + H2O + 1-Pyrroline-5-carboxylate <-> L-glutamate-5-semialdehyde  (CCO-MIT-LUM)

Glyoxylate Metabolism
1. Glycolate dehydrogenase (NADP), EC 1.1.1.79
   Glyoxylate + H+ + NADPH -> Glycolate + Nicotinamide adenine dinucleotide phosphate  (CCO-CYTOSOL)
   Genes: GRHPR

Methionine and cysteine metabolism
1. 3-Mercaptolactate:NAD+ oxidoreductase
   3-Mercaptolactate + Nicotinamide adenine dinucleotide <-> H+ + Mercaptopyruvate + Nicotinamide adenine dinucleotide - reduced  (CCO-CYTOSOL)
   Genes: UEVLD or LDHC or LDHC or LDHAL6B or LDHAL6A or LDHA or (LDHB and LDHA) or LDHB

Anaplerotic Reactions
1. malic enzyme (NADP), EC 1.1.1.40
   L-Malate + Nicotinamide adenine dinucleotide phosphate -> Pyruvate + CO2 + NADPH  (CCO-CYTOSOL)
   Genes: ME1
2. inorganic diphosphatase, EC 3.6.1.1
   H2O + Diphosphate -> H+ + 2 Phosphate  (CCO-CYTOSOL)
   Genes: PPA1

Tyr, Phe, Trp Biosynthesis
1. L-Phenylalanine,tetrahydrobiopterin:oxygen oxidoreductase (4-hydroxylating)
   oxygen + L-phenylalanine + (6R)-L-erythro-5,6,7,8-tetrahydrobiopterin -> Tetrahydrobiopterin-4a-carbinolamine + L-tyrosine  (CCO-CYTOSOL)
   Genes: PAH

Transport, Glycosomal
1. Phosphate transporter, peroxisome
   Phosphate [CCO-CYTOSOL] <-> Phosphate [CCO-PEROX-LUM]

(aminomethyl)phosphonate degradation
1. inorganic diphosphatase, endoplasmic reticulum, EC 3.6.1.1
   H2O + Diphosphate -> H+ + 2 Phosphate  (CCO-ER)
   Genes: G6PC3 or G6PC or G6PC2
2. inorganic diphosphatase, nuclear, EC 3.6.1.1
   H2O + Diphosphate -> H+ + 2 Phosphate  (nucleus)

CoA Biosynthesis
1. phosphopantothenate-cysteine ligase, EC 6.3.2.5
   L-cysteine + D-4'-Phosphopantothenate + ATP -> H+ + N-((R)-4-Phosphopantothenoyl)-L-cysteine + Diphosphate + AMP  (CCO-CYTOSOL)
   Genes: PPCS

Purine synthesis
1. phosphoribosylaminoimidazolesuccinocarboxamide synthase
   5-amino-1-(5-phospho-D-ribosyl)imidazole-4-carboxylate + L-Aspartate + ATP <-> (S)-2-[5-Amino-1-(5-phospho-D-ribosyl)imidazole-4-carboxamido]succinate + ADP + H+ + Phosphate  (CCO-CYTOSOL)
   Genes: PAICS

COA SYNTHESIS
1. pantetheine-phosphate adenylyltransferase
   ATP + H+ + Pantetheine 4'-phosphate <-> Dephospho-CoA + Diphosphate  (CCO-CYTOSOL)
   Genes: COASY

Vitamin D
1. Previtamin D3 formation
   Cholesta-5,7-dien-3beta-ol <-> Previtamin D3  (CCO-CYTOSOL)
2. Vitamin D3 formation
   Previtamin D3 <-> Vitamin D3  (CCO-CYTOSOL)